Unassigned in Salmonella enterica subsp enterica serovar Newport str Levine 15
Subsystem of AGORA2 Salmonella enterica subsp enterica serovar Newport str Levine 15, a genome-scale metabolic model of Salmonella enterica subsp enterica serovar Newport str Levine 15, version 2.01. It holds 6 reactions and 21 genes.

1. Oxaloacetate Decarboxylase, EC 1.1.1.38, 1.1.1.40, 4.1.1.-, 4.1.1.3
   H+ + Oxaloacetate -> CO2 + Pyruvate  (cytosol)
   Genes: (SEENLE15_RS16905 or SEENLE15_RS02475 or SEENLE15_RS20655) or (SEENLE15_RS02480 or SEENLE15_RS20660 or SEENLE15_RS16900) or (SEENLE15_RS16895 or SEENLE15_RS02485 or SEENLE15_RS20665)
   KEGG R00219; MetaNetX MNXR102097

2. Propanoate:CoA ligase (AMP-forming) irreversible
   ATP + H+ + Propionate -> Propinol adenylate + Diphosphate  (cytosol)
   Genes: SEENLE15_RS22565 or WP_000083877.1

3. Propinol Adenylate:Coa Ligase (AMP-Forming) Ec:6.2.1.17 Ec:6.2.1.1
   Propinol adenylate + CoA <-> AMP + H+ + Propanoyl-CoA  (cytosol)
   Genes: WP_000083877.1 or SEENLE15_RS22565
   MetaNetX MNXR5630

4. ATP:(R)-Glycerate 3-Phosphotransferase Ec:2.7.1.31
   ATP + D-glycerate -> 3-Phospho-D-glycerate + ADP + H+  (cytosol)
   Genes: (SEENLE15_RS04670 or SEENLE15_RS18120 or SEENLE15_RS07130 or WP_000706493.1 or WP_000706323.1 or WP_000706377.1) or (SEENLE15_RS13055 or SEENLE15_RS07420)
   MetaNetX MNXR2756

5. Isocitrate:NADP+ Oxidoreductase (Decarboxylating) Ec:1.1.1.42
   Isocitrate + NADP+ <-> oxalatosuccinate(3-) + H+ + NADPH  (cytosol)
   Genes: SEENLE15_RS14170 or SEENLE15_RS14530
   KEGG R01899; MetaNetX MNXR105340

6. Oxalosuccinate:NADP+ Oxidoreductase (Decarboxylating) Ec:1.1.1.42
   oxalatosuccinate(3-) + H+ -> 2-Oxoglutarate + CO2  (cytosol)
   Genes: SEENLE15_RS14530 or SEENLE15_RS14170
   KEGG R00268; MetaNetX MNXR105305

Genes: SEENLE15_RS16905, SEENLE15_RS02475, SEENLE15_RS20655, SEENLE15_RS02480, SEENLE15_RS20660, SEENLE15_RS16900, SEENLE15_RS16895, SEENLE15_RS02485, SEENLE15_RS20665, SEENLE15_RS14530, SEENLE15_RS14170, WP_000083877.1, SEENLE15_RS22565, SEENLE15_RS04670, SEENLE15_RS18120, SEENLE15_RS07130, WP_000706493.1, WP_000706323.1, WP_000706377.1, SEENLE15_RS13055, SEENLE15_RS07420